SRR9220047.asm1 (Gibbons-Lab/2021_microbiome_course_data): Arginine and proline metabolism
Organism: an organism or community that the file does not name
33 reactions and 21 genes.
The model file names no subsystems; reactions are grouped by the subsystem or pathway that their identifiers have in BiGG, VMH, KEGG or MetaCyc, so a group may be only a fragment of its pathway.

1. Aminobutyraldehyde dehydrogenase (ABUTD), EC 1.2.1.-, 1.2.1.19, 1.2.1.3
   4-Aminobutanal + H2O + NAD+ -> 4-Aminobutanoate + 2 H+ + NADH  (cytosol)
   Genes: k141_43_18

2. Acetylornithine deacetylase (ACODA), EC 3.5.1.14, 3.5.1.16
   N2-Acetyl-L-ornithine + H2O -> Acetate + Ornithine  (cytosol)
   Genes: k141_149_16 or k141_89_84

3. Ornithine carbamoyltransferase (OCBT), EC 2.1.3.3
   Carbamoyl phosphate + Ornithine <-> L-Citrulline + H+ + Phosphate  (cytosol)
   Genes: k141_140_36 or k141_173_11

4. Argininosuccinate synthase (ARGSS), EC 6.3.4.5
   L-Aspartate + ATP + L-Citrulline -> AMP + N(omega)-(L-Arginino)succinate + H+ + Diphosphate  (cytosol)
   Genes: k141_192_32 or k141_192_33

5. Argininosuccinate lyase (ARGSL), EC 4.3.2.1
   N(omega)-(L-Arginino)succinate <-> L-Arginine + Fumarate  (cytosol)
   Genes: k141_192_32

6. L Arginine pyruvate transaminase (ARUH), EC 2.6.1.84
   L-Arginine + Pyruvate <-> 2-Oxoarginine + L-Alanine  (cytosol)
   Genes: k141_193_29

7. Ornithine carbamoyltransferase  catabolic (OCBT2i)
   L-Citrulline + H+ + Phosphate -> Carbamoyl phosphate + Ornithine  (cytosol)
   Genes: k141_140_36

8. Ornithine Decarboxylase (ORNDC), EC 4.1.1.17
   H+ + Ornithine -> CO2 + Putrescine  (cytosol)
   Genes: k141_116_7

9. Spermidine synthase (SPMS), EC 2.5.1.16
   S-Adenosylmethioninamine + Putrescine -> 5-Methylthioadenosine + H+ + Spermidine  (cytosol)

10. Methylthioadenosine nucleosidase (MTAN), EC 3.2.2.16, 3.2.2.9
   5-Methylthioadenosine + H2O -> 5-Methylthio-D-ribose + Adenine  (cytosol)
   Genes: k141_128_14

11. 5-methylthioribose kinase (MTRK), EC 2.7.1.100
   5-Methylthio-D-ribose + ATP -> 5-Methylthio-5-deoxy-D-ribose 1-phosphate + ADP + H+  (cytosol)

12. 5-methylthioribose-1-phosphate isomerase (MTRI), EC 5.3.1.23
   5-Methylthio-5-deoxy-D-ribose 1-phosphate <-> 5-Methylthio-5-deoxy-D-ribulose 1-phosphate  (cytosol)

13. 5-Methylthio-5-deoxy-D-ribulose 1-phosphate dehydratase (MDRPD), EC 4.2.1.109
   5-Methylthio-5-deoxy-D-ribulose 1-phosphate -> 2,3-diketo-5-methylthio-1-phosphopentane + H2O  (cytosol)

14. Ornithine cyclodeaminase (ORNCD), EC 4.3.1.12
   Ornithine <-> Ammonium + L-Proline  (cytosol)

15. Acetylornithine transaminase (ACOTA), EC 2.6.1.11
   N2-Acetyl-L-ornithine + 2-Oxoglutarate <-> N-Acetyl-L-glutamate 5-semialdehyde + L-Glutamate  (cytosol)

16. N-acetylornithine deacetylase (NACODA)
   N-Acetyl-L-glutamate 5-semialdehyde + H2O -> Acetate + L-Glutamate 5-semialdehyde  (cytosol)
   Genes: k141_149_16

17. L-glutamate 5-semialdehyde dehydratase (spontaneous) (G5SADs)
   L-Glutamate 5-semialdehyde -> 1-Pyrroline-5-carboxylate + H2O + H+  (cytosol)
   Genes: none (spontaneous)

18. Pyrroline-5-carboxylate reductase (P5CR), EC 1.5.1.2
   1-Pyrroline-5-carboxylate + 2 H+ + NADPH -> NADP+ + L-Proline  (cytosol)
   Genes: k141_124_32

19. Pyrroline-5-carboxylate reductase(nadh) (P5CRx), EC 1.5.1.2, 1.5.99.8
   1-Pyrroline-5-carboxylate + 2 H+ + NADH -> NAD+ + L-Proline  (cytosol)
   Genes: k141_124_32

20. N-acetylglutamate synthase (ACGS), EC 2.3.1.1
   Acetyl-CoA + L-Glutamate -> N-Acetyl-L-glutamate + CoA + H+  (cytosol)
   Genes: k141_150_8

21. Glutamate 5-kinase (GLU5K), EC 2.7.2.11
   ATP + L-Glutamate -> ADP + L-Glutamate 5-phosphate  (cytosol)
   Genes: k141_86_10 or k141_86_11

22. Glutamate-5-semialdehyde dehydrogenase (G5SD), EC 1.2.1.41
   L-Glutamate 5-phosphate + H+ + NADPH -> L-Glutamate 5-semialdehyde + NADP+ + Phosphate  (cytosol)
   Genes: k141_86_11

23. Glutamate 5 semialdehyde dehydrogenase (G5SD2), EC 1.2.1.41
   L-Glutamate 5-phosphate + H+ + NADH -> L-Glutamate 5-semialdehyde + NAD+ + Phosphate  (cytosol)
   Genes: k141_86_11

24. Adenosylmethionine decarboxylase (ADMDC), EC 4.1.1.50
   S-Adenosyl-L-methionine + H+ -> S-Adenosylmethioninamine + CO2  (cytosol)

25. Carbamoyl-phosphate synthase (glutamine-hydrolysing) (CBPS), EC 6.3.5.5
   2 ATP + L-Glutamine + H2O + Bicarbonate -> 2 ADP + Carbamoyl phosphate + L-Glutamate + 2 H+ + Phosphate  (cytosol)
   Genes: k141_173_10 or k141_173_11 or k141_173_8 or k141_173_9 or (k141_173_8 and k141_173_9)

26. L hydroxyproline reductase  NAD (HPROa), EC 1.5.1.12, 1.5.1.2
   L 1 Pyrroline 3 hydroxy 5 carboxylate + 2 H+ + NADH -> Trans 4 Hydroxy L proline + NAD+  (cytosol)
   Genes: k141_124_32

27. L hydroxyproline reductase  NADP (HPROb), EC 1.5.1.12, 1.5.1.2
   L 1 Pyrroline 3 hydroxy 5 carboxylate + 2 H+ + NADPH <-> Trans 4 Hydroxy L proline + NADP+  (cytosol)
   Genes: k141_124_32

28. PY5CCR
   L 1 Pyrroline 3 hydroxy 5 carboxylate + NADH + 2 H+ -> Trans 4 Hydroxy L proline + NAD+  (cytosol)
   Genes: k141_124_32

29. PY5CCR2
   L 1 Pyrroline 3 hydroxy 5 carboxylate + NADPH + 2 H+ -> Trans 4 Hydroxy L proline + NADP+  (cytosol)
   Genes: k141_124_32

30. PY5CDHE
   L 1 Pyrroline 3 hydroxy 5 carboxylate + 2 H2O + NADP+ -> L erythro 4 Hydroxyglutamate + H+ + NADPH  (cytosol)

31. L erythro 4 Hydroxyglutamate2 oxoglutarate aminotransferase (EHGLAT), EC 2.6.1.23
   2-Oxoglutarate + L erythro 4 Hydroxyglutamate -> 4 Hydroxy 2 oxoglutarate + L-Glutamate  (cytosol)
   Genes: k141_116_15 or k141_128_65 or k141_193_29

32. Succinate-semialdehyde dehydrogenase (NAD) (SSALx), EC 1.2.1.16, 1.2.1.24
   H2O + NAD+ + Succinic semialdehyde -> 2 H+ + NADH + Succinate  (cytosol)
   Genes: k141_43_18 or k141_55_11 or k141_68_49

33. Succinate-semialdehyde dehydrogenase (NADP) (SSALy), EC 1.2.1.16, 1.2.1.79
   H2O + NADP+ + Succinic semialdehyde -> 2 H+ + NADPH + Succinate  (cytosol)
   Genes: k141_43_18 or k141_55_11